Thiamine metabolism in Limosilactobacillus oris F0423
Subsystem of Lactobacillus oris F0423 (Tjmoutinho/Lactobacillus), a genome-scale metabolic model of Limosilactobacillus oris F0423. It holds 8 reactions and 9 genes.
The model file names no subsystems; reactions are grouped by the subsystem or pathway that their identifiers have in BiGG, VMH, KEGG or MetaCyc, so a group may be only a fragment of its pathway.

1. ATP:thiamine diphosphotransferase (rxn00440_c), EC 2.7.6.2
   ATP + Thiamin ⇌ AMP + TPP + H+  (cytosol)
   Genes: 944562_._4_._peg_._1396

2. ATP:thiamin-phosphate phosphotransferase (rxn00438_c), EC 2.7.4.16
   ATP + H+ + Thiamine phosphate ⇌ ADP + TPP  (cytosol)
   Genes: 944562_._4_._peg_._195

3. Thiamin hydrolase (rxn01537_c), EC 3.5.99.2
   H2O + Thiamin → H+ + Toxopyrimidine + 4-Methyl-5--2-hydroxyethyl-thiazole  (cytosol)
   Genes: 944562_._4_._peg_._481 or 944562_._4_._peg_._941

4. ATP:4-amino-5-hydroxymethyl-2-methylpyrimidine 5-phosphotransferase (rxn02484_c), EC 2.7.1.49
   ATP + Toxopyrimidine ⇌ ADP + H+ + 4-Amino-5-phosphomethyl-2-methylpyrimidine  (cytosol)
   Genes: 944562_._4_._peg_._1721 or 944562_._4_._peg_._22

5. ATP:4-amino-2-methyl-5-phosphomethylpyrimidine phosphotransferase (rxn03108_c), EC 2.7.4.7
   ATP + H+ + 4-Amino-5-phosphomethyl-2-methylpyrimidine ⇌ ADP + 4-Amino-2-methyl-5-diphosphomethylpyrimidine  (cytosol)
   Genes: 944562_._4_._peg_._1721 or 944562_._4_._peg_._22

6. 2-methyl-4-amino-5-hydroxymethylpyrimidine-diphosphate:4-methyl-5-(2-phosphoethyl)-thiazole 2-methyl-4-aminopyridine-5-methenyltransferase (rxn02305_c), EC 2.5.1.3
   4-Methyl-5--2-phosphoethyl-thiazole + 4-Amino-2-methyl-5-diphosphomethylpyrimidine ⇌ PPi + Thiamine phosphate  (cytosol)
   Genes: 944562_._4_._peg_._21

7. ATP:4-methyl-5-(2-hydroxyethyl)-thiazole 2-phosphotransferase (rxn03075_c), EC 2.7.1.50
   ATP + 4-Methyl-5--2-hydroxyethyl-thiazole ⇌ ADP + H+ + 4-Methyl-5--2-phosphoethyl-thiazole  (cytosol)
   Genes: 944562_._4_._peg_._23

8. 1-Deoxy-D-xylulose-5-phosphate pyruvate-lyase (carboxylating) (rxn03909_c), EC 2.2.1.7
   Pyruvate + H+ + Glyceraldehyde3-phosphate → CO2 + 1-deoxy-D-xylulose5-phosphate  (cytosol)
   Genes: 944562_._4_._peg_._63

Genes: 944562_._4_._peg_._21, 944562_._4_._peg_._1721, 944562_._4_._peg_._22, 944562_._4_._peg_._1396, 944562_._4_._peg_._481, 944562_._4_._peg_._941, 944562_._4_._peg_._63, 944562_._4_._peg_._23, 944562_._4_._peg_._195